A KEGG organism pathway
Organism: Xanthomonas hortorum (Prokaryotes > Bacteria > other Gammaproteobacteria > Xanthomonas)
Derived from the reference map by orthology, which does not show that the pathway is active here.

[Reaction sequence 1]
1. L-Methionine => S-Adenosyl-L-methionine. Orthophosphate + Diphosphate + S-Adenosyl-L-methionine <=> ATP + L-Methionine + H2O (R00177, EC 2.5.1.6). Catalysed by S-adenosylmethionine synthetase: XJ27_11290.
2. S-Adenosyl-L-methionine => S-Adenosyl-L-homocysteine. S-Adenosyl-L-methionine + DNA cytosine <=> S-Adenosyl-L-homocysteine + 5-Methylcytosine in DNA (R04858, EC 2.1.1.37). Catalysed by DNA (cytosine-5)-methyltransferase 1: XJ27_04200.
3. S-Adenosyl-L-homocysteine => L-Homocysteine. S-Adenosyl-L-homocysteine + H2O <=> Adenosine + L-Homocysteine (R00192, EC 3.13.2.1). Catalysed by adenosylhomocysteinase: XJ27_11330.
4. L-Serine + L-Homocysteine => L-Cystathionine. L-Serine + L-Homocysteine <=> L-Cystathionine + H2O (R01290, EC 4.2.1.22). Catalysed by cystathionine beta-synthase: XJ27_12105.

[Reaction sequence 2]
1. Choline => Betaine aldehyde. Choline + Acceptor <=> Betaine aldehyde + Reduced acceptor (R01025, EC 1.1.99.1). Catalysed by choline dehydrogenase: XJ27_19705.
2. Betaine aldehyde => Betaine. Betaine aldehyde + NAD+ + H2O <=> Betaine + NADH + 2 H+ (R02565, EC 1.2.1.8). Catalysed by betaine-aldehyde dehydrogenase: XJ27_19710. Alternatively: Betaine aldehyde + NADP+ + H2O <=> Betaine + NADPH + 2 H+ (R02566, EC 1.2.1.8). Catalysed by betaine-aldehyde dehydrogenase: XJ27_19710.

[Reaction sequence 3 (genes listed for only part of it)]
1. Tetrahydrofolate <=> 5,10-Methylenetetrahydrofolate. 5,10-Methylenetetrahydrofolate + Glycine + H2O <=> Tetrahydrofolate + L-Serine (R00945, EC 2.1.2.1). Catalysed by glycine hydroxymethyltransferase: glyA (XJ27_11655).
2. 5,10-Methylenetetrahydrofolate <=> 5,10-Methenyltetrahydrofolate. 5,10-Methylenetetrahydrofolate + NADP+ <=> 5,10-Methenyltetrahydrofolate + NADPH (R01220, EC 1.5.1.5). Catalysed by methylenetetrahydrofolate dehydrogenase (NADP+) / methenyltetrahydrofolate cyclohydrolase: XJ27_05035.
3. 5,10-Methenyltetrahydrofolate <=> 10-Formyltetrahydrofolate. 5,10-Methenyltetrahydrofolate + H2O <=> 10-Formyltetrahydrofolate + H+ (R01655, EC 3.5.4.9). Catalysed by methylenetetrahydrofolate dehydrogenase (NADP+) / methenyltetrahydrofolate cyclohydrolase: XJ27_05035.
4. 10-Formyltetrahydrofolate <=> Tetrahydrofolate. Reaction R00943. No gene is listed for this step.

[Further reactions]
* L-Cystathionine => L-Cysteine. L-Cystathionine + H2O <=> L-Cysteine + Ammonia + 2-Oxobutanoate (R01001, EC 4.4.1.1). Catalysed by cystathionine gamma-lyase: XJ27_12100.
* 5-Methyltetrahydrofolate <=> Tetrahydrofolate. 5-Methyltetrahydrofolate + L-Homocysteine <=> Tetrahydrofolate + L-Methionine (R00946, EC 2.1.1.13). Catalysed by 5-methyltetrahydrofolate--homocysteine methyltransferase: XJ27_01125, XJ27_01130.
* Tetrahydrofolate <=> 5,10-Methylenetetrahydrofolate. [Protein]-S8-aminomethyldihydrolipoyllysine + Tetrahydrofolate <=> Dihydrolipoylprotein + 5,10-Methylenetetrahydrofolate + Ammonia (R04125, EC 2.1.2.10). Catalysed by glycine cleavage system T protein (aminomethyltransferase): gcvT (XJ27_21870).
* 5,10-Methylenetetrahydrofolate <=> Dihydrofolate. dUMP + 5,10-Methylenetetrahydrofolate <=> Dihydrofolate + dTMP (R02101, EC 2.1.1.45). Catalysed by thymidylate synthase: XJ27_11120.
* Dihydrofolate <=> Tetrahydrofolate. Tetrahydrofolate + NAD+ <=> Dihydrofolate + NADH + H+ (R00936, EC 1.5.1.3). Catalysed by dihydrofolate reductase: XJ27_11115.
* Dihydrofolate <=> Tetrahydrofolate. Tetrahydrofolate + NADP+ <=> Dihydrofolate + NADPH + H+ (R00939, EC 1.5.1.3). Catalysed by dihydrofolate reductase: XJ27_11115.
* 5,10-Methylenetetrahydrofolate => 5-Methyltetrahydrofolate. 5-Methyltetrahydrofolate + NAD+ <=> 5,10-Methylenetetrahydrofolate + NADH + H+ (R07168, EC 1.5.1.54). Catalysed by methylenetetrahydrofolate reductase (NADH): XJ27_11400, XJ27_17400.
* 5,10-Methenyltetrahydrofolate => Folinic acid. Folinic acid <=> 5,10-Methenyltetrahydrofolate + H2O (R02300, EC 2.1.2.10). Catalysed by glycine cleavage system T protein (aminomethyltransferase): gcvT.
* Folinic acid => 5,10-Methenyltetrahydrofolate. ATP + Folinic acid + H+ <=> ADP + Orthophosphate + 5,10-Methenyltetrahydrofolate (R02301, EC 6.3.3.2). Catalysed by 5-formyltetrahydrofolate cyclo-ligase: XJ27_20345.
* 5,10-Methenyltetrahydrofolate => Tetrahydrofolate. 5'-Phosphoribosylglycinamide + 5,10-Methenyltetrahydrofolate + H2O <=> 5'-Phosphoribosyl-N-formylglycinamide + Tetrahydrofolate (R04326, EC 2.1.2.2). Catalysed by phosphoribosylglycinamide formyltransferase 1: XJ27_05550.
* 10-Formyltetrahydrofolate => Tetrahydrofolate. 10-Formyltetrahydrofolate + H2O <=> Formate + Tetrahydrofolate (R00944, EC 3.5.1.10). Catalysed by formyltetrahydrofolate deformylase: XJ27_17380.
* 10-Formyltetrahydrofolate <=> Tetrahydrofolate. 10-Formyltetrahydrofolate + 5'-Phosphoribosylglycinamide <=> Tetrahydrofolate + 5'-Phosphoribosyl-N-formylglycinamide (R04325, EC 2.1.2.2). Catalysed by phosphoribosylglycinamide formyltransferase 1: XJ27_05550.
* 10-Formyltetrahydrofolate <=> Tetrahydrofolate. 10-Formyltetrahydrofolate + 1-(5'-Phosphoribosyl)-5-amino-4-imidazolecarboxamide <=> Tetrahydrofolate + 1-(5'-Phosphoribosyl)-5-formamido-4-imidazolecarboxamide (R04560, EC 2.1.2.3). Catalysed by phosphoribosylaminoimidazolecarboxamide formyltransferase / IMP cyclohydrolase: XJ27_18460.
* L-Homocysteine => L-Methionine. S-Methyl-L-methionine + L-Homocysteine <=> 2 L-Methionine (R11063, EC 2.1.1.10). Catalysed by homocysteine S-methyltransferase: XJ27_08065.
* Folate => Tetrahydrofolate. Tetrahydrofolate + 2 NAD+ <=> Folate + 2 NADH + 2 H+ (R00937, EC 1.5.1.3). Catalysed by dihydrofolate reductase: XJ27_11115.
* Folate => Tetrahydrofolate. Tetrahydrofolate + 2 NADP+ <=> Folate + 2 NADPH + 2 H+ (R00940, EC 1.5.1.3). Catalysed by dihydrofolate reductase: XJ27_11115.
* Folate <=> Dihydrofolate. Dihydrofolate + NAD+ <=> Folate + NADH + H+ (R02235, EC 1.5.1.3). Catalysed by dihydrofolate reductase: XJ27_11115.
* Folate <=> Dihydrofolate. Dihydrofolate + NADP+ <=> Folate + NADPH + H+ (R02236, EC 1.5.1.3). Catalysed by dihydrofolate reductase: XJ27_11115.

[Other genes on the map]
* XJ27_09110: glycine dehydrogenase (aminomethyl-transferring) [K00281; EC 1.4.4.2]
* XJ27_00990: dihydrolipoyl dehydrogenase [K00382; EC 1.8.1.4]
* XJ27_12380: dihydrolipoyl dehydrogenase [K00382; EC 1.8.1.4]
* XJ27_21875: glycine cleavage system protein H [K02437]

The pathway described above: One carbon pool by folate - Xanthomonas hortorum
KEGG pathway xhr00670
Class: Metabolism > Metabolism of cofactors and vitamins

[Modules complete in this genome]
* Tetrahydrofolate biosynthesis, GTP => THF (M00126)
* Methionine degradation (M00035)
* Cysteine biosynthesis, homocysteine + serine => cysteine (M00338)
* Betaine biosynthesis, choline => betaine (M00555)
* Glycine cleavage system (M00621)
